EMBL GEMs Bacillus megaterium NBRC 15308 ATCC 14581: Coenzymes and prosthetic groups
Organism: Bacillus megaterium NBRC 15308 ATCC 14581
5 reactions and 4 genes.
The model file names no subsystems; reactions are grouped by the subsystem or pathway that their identifiers have in BiGG, VMH, KEGG or MetaCyc, so a group may be only a fragment of its pathway.

1. 4 amino 5 hydroxymethyl 2 methylpyrimidine synthetase
   5-amino-1-(5-phospho-D-ribosyl)imidazole + H2O -> 4-Amino-5-hydroxymethyl-2-methylpyrimidine + Glycolaldehyde + 0.5 O2 + Phosphate  (cytosol)
   Genes: thiC

2. Biotin synthase, EC 2.8.1.6
   Dethiobiotin + 2 Sulfur -> Biotin + H+ + Hydrogen sulfide  (cytosol)
   Genes: bioB

3. Uroporphyrinogen methyltransferase, EC 2.1.1.107
   2 S-Adenosyl-L-methionine + Uroporphyrinogen III -> 2 S-Adenosyl-L-homocysteine + 2 H+ + Dihydrosirohydrochlorin  (cytosol)
   Genes: cobA or cobA

4. Sirohydrochlorin dehydrogenase  NAD, EC 1.3.1.76
   NAD+ + Dihydrosirohydrochlorin -> H+ + NADH + Sirohydrochlorin  (cytosol)

5. Sirohydrochlorin ferrochetalase, EC 4.99.1.4
   Fe2+ + Sirohydrochlorin -> 2 H+ + Siroheme  (cytosol)
   Genes: EQG57_RS25715